AGORA2 Fusobacterium nucleatum subsp animalis OT 420: Heme synthesis
Organism: Fusobacterium nucleatum subsp animalis OT 420
5 reactions and 5 genes.

- Coproporphyrinogen III + 2 H+ + O2 => 2 CO2 + 2 H2O + Protoporphyrinogen IX in the cytosol. Coproporphyrinogen Oxidase (O2 Required) (EC 1.3.3.3), encoded by NG73_RS11160.
- L-Glutamate 1-semialdehyde <=> 5-Amino-4-oxopentanoate in the cytosol. glutamate-1-semialdehyde aminotransferase (EC 5.4.3.8), encoded by NG73_RS00190.
- 2 5-Amino-4-oxopentanoate => 2 H2O + H+ + Porphobilinogen in the cytosol. Porphobilinogen Synthase (EC 4.2.1.24), encoded by NG73_RS00525.
- H2O + 4 Porphobilinogen => Hydroxymethylbilane + 4 Ammonium in the cytosol. Hydroxymethylbilane Synthase (EC 2.5.1.61, 4.3.1.8), encoded by NG73_RS09800.
- Hydroxymethylbilane => H2O + Uroporphyrinogen III in the cytosol. Uroporphyrinogen-Iii Synthase (EC 4.2.1.75), encoded by NG73_RS09795.